Valine, leucine, and isoleucine metabolism in Enterococcus faecalis TX0470
Subsystem of AGORA2 Enterococcus faecalis TX0470, a genome-scale metabolic model of Enterococcus faecalis TX0470, version 2.01. It holds 17 reactions and 11 genes.

1. (S)-2-methylbutanoyl-CoA:enzyme N6-(dihydrolipoyl)lysine S-(2-methylbutanoyl)transferase, EC 2.3.1.168
   2-methylbutanoyl-CoA(4-) + dihydrolipoamide <-> S-(2-Methylbutanoyl)-dihydrolipoamide + CoA  (cytosol)
   Genes: HMPREF9510_RS04895

2. 3-methylbutanoyl-CoA:enzyme N6-(dihydrolipoyl)lysine, EC 2.3.1.168
   dihydrolipoamide + Isovaleryl-CoA <-> S-(2-Methylbutanoyl)-dihydrolipoamide + CoA  (cytosol)
   Genes: HMPREF9510_RS04895

3. LPAMMBT2, EC 1.2.4.4
   2-Methyl-1-hydroxybutyl-TPP + lipoamide <-> S-(2-Methylbutanoyl)-dihydrolipoamide + Thiamine diphosphate  (cytosol)
   Genes: HMPREF9510_RS04905 and HMPREF9510_RS04900

4. Branched-chain alpha-keto acid dehydrogenase, E1 component, beta subunit (EC 1.2.4.4)
   3-methyl-2-oxobutanoate + H+ + Thiamine diphosphate -> 2-Methyl-1-hydroxypropyl-TPP + CO2  (cytosol)
   Genes: HMPREF9510_RS04900 and HMPREF9510_RS04905

5. LPAMMPT, EC 1.2.4.4
   2-Methyl-1-hydroxypropyl-TPP + lipoamide <-> S-(2-Methylpropanoyl)-dihydrolipoamide + Thiamine diphosphate  (cytosol)
   Genes: HMPREF9510_RS04900 and HMPREF9510_RS04905

6. 2-methylpropanoyl-coa[c]:enzyme N6-(dihydrolipoyl)lysine, EC 2.3.1.168
   dihydrolipoamide + isobutyryl-CoA(4-) <-> S-(2-Methylpropanoyl)-dihydrolipoamide + CoA  (cytosol)
   Genes: HMPREF9510_RS04895

7. 3 methyl 2 oxopentanoate decarboxylase, EC 1.2.4.4
   3-methyl-2-oxopentanoate + H+ + Thiamine diphosphate -> 2-Methyl-1-hydroxybutyl-TPP + CO2  (cytosol)
   Genes: HMPREF9510_RS04900 and HMPREF9510_RS04905

8. 4-methyl-2-oxopentanoate decarboxylase, EC 1.2.4.4
   4-methyl-2-oxopentanoate + H+ + Thiamine diphosphate -> 3-Methyl-1-hydroxybutyl-TPP + CO2  (cytosol)
   Genes: HMPREF9510_RS04900 and HMPREF9510_RS04905

9. LPAMMBT, EC 1.2.4.4
   3-Methyl-1-hydroxybutyl-TPP + lipoamide <-> S-(3-Methylbutanoyl)-dihydrolipoamide + Thiamine diphosphate  (cytosol)
   Genes: HMPREF9510_RS04900 and HMPREF9510_RS04905

10. pyruvatethiamin diphosphate acetaldehydetransferase, EC 2.2.1.6
   H+ + Pyruvate + Thiamine diphosphate -> CO2 + Hydroxy ethyl Thiamin diphosphate  (cytosol)
   Genes: HMPREF9510_RS05740 or (HMPREF9510_RS10180 and HMPREF9510_RS10185) or WP_002357923.1

11. Lipoamide synthase, EC 1.2.4.1
   S-Acetyldihydrolipoamide + Thiamine diphosphate -> Hydroxy ethyl Thiamin diphosphate + lipoamide  (cytosol)
   Genes: HMPREF9510_RS10185 and HMPREF9510_RS10180

12. acetolactate synthase, EC 2.2.1.6
   H+ + 2 Pyruvate -> (S)-2-Acetolactate + CO2  (cytosol)
   Genes: WP_002357923.1

13. (2S)-alpha-Leucine 2,3-aminomutase
   L-leucine <-> (3R)-beta-Leucine  (cytosol)
   Genes: WP_002407297.1 or HMPREF9510_RS08130

14. Isoleucine Transaminase, EC 2.6.1.42
   2-Oxoglutarate + L-isoleucine <-> 3-methyl-2-oxopentanoate + L-glutamate  (cytosol)
   Genes: 749507.3.2432_18.peg

15. Leucine Transaminase, EC 2.6.1.42, 2.6.1.6, 2.6.1.67
   2-Oxoglutarate + L-leucine <-> 4-methyl-2-oxopentanoate + L-glutamate  (cytosol)
   Genes: 749507.3.2432_18.peg

16. Valine Transaminase, EC 2.6.1.42, 2.6.1.6
   2-Oxoglutarate + L-valine <-> 3-methyl-2-oxobutanoate + L-glutamate  (cytosol)
   Genes: 749507.3.2432_18.peg

17. (2R,3S)-2-methylmalyl-CoA hydro-lyase (2-methylfumaryl-CoA-forming)
   L-erythro-3-Methylmalyl-CoA <-> H2O + H+ + Mesaconyl-CoA  (cytosol)
   Genes: WP_002357164.1

Genes: HMPREF9510_RS04895, HMPREF9510_RS04900, HMPREF9510_RS04905, WP_002357923.1, HMPREF9510_RS05740, HMPREF9510_RS10180, HMPREF9510_RS10185, WP_002407297.1, HMPREF9510_RS08130, 749507.3.2432_18.peg, WP_002357164.1